GDP-mannose biosynthesis in an organism or community that the file does not name
Subsystem of L_lactis_310 (DriesClose/Validation-PaRMMoSaHN), a genome-scale metabolic model of an organism or community that the file does not name. It holds 6 reactions and 2 genes.

reaction | equation | compartment | EC | gene rule | PMID
D-glucose-6-phosphate aldose-ketose-isomerase | D-glucose-6-phosphate <-> D-fructose-6-phosphate | cytosol | 5.3.1.9 | MAHDIM_12300 | -
D-mannose-6-phosphate aldose-ketose-isomerase | D-mannose-6-phosphate <-> D-fructose-6-phosphate | cytosol | 5.3.1.8 | MAHDIM_04595 | -
beta-D-Glucose 6-phosphate ketol-isomerase | beta-D-Glucose 6-phosphate <-> D-fructose-6-phosphate | cytosol | 5.3.1.9 | MAHDIM_12300 | -
alpha-D-Glucose 6-phosphate ketol-isomerase | D-glucose-6-phosphate <-> beta-D-Glucose 6-phosphate | cytosol | 5.3.1.9 | MAHDIM_12300 | -
D-mannose-6-phosphate aldose-ketose-isomerase | D-mannose-6-phosphate <-> 6-O-phosphonato-beta-D-fructofuranose | cytosol | 5.3.1.8 | MAHDIM_04595 | -
alpha-D-Glucose 6-phosphate ketol-isomerase | 6-O-phosphonato-alpha-D-glucopyranose <-> 6-O-phosphonato-beta-D-fructofuranose | cytosol | 5.3.1.9 | MAHDIM_12300 | -